One subsystem of HBEC_with_HMPV_VBOF (MSBIDynamics/HMPV-Host-VBOF), a genome-scale metabolic model of Homo sapiens: 49 reactions and 22 genes.
The model file names no subsystems; reactions are grouped by the subsystem or pathway that their identifiers have in BiGG, VMH, KEGG or MetaCyc, so a group may be only a fragment of its pathway.

- Folate + NADPH → 7,8-Dihydrofolate + NADP+ in the cytosol. Folate reductase (EC 1.5.1.3), encoded by DHFR.
- 4 ATP + 7,8-Dihydrofolate + 4 L-Glutamate → Pentaglutamyl folate (DHF) + 4 ADP + 4 H+ + 4 Phosphate in the cytosol. Folylpolyglutamate synthetase (DHF), encoded by FPGS.
- Pentaglutamyl folate (DHF) + ATP + L-Glutamate → Haxglutamyl folate (DHF) + ADP + H+ + Phosphate in the cytosol. Folylpolyglutamate  synthetase (DHF), encoded by FPGS.
- Haxglutamyl folate (DHF) + ATP + L-Glutamate → Heptaglutamyl folate (DHF) + ADP + H+ + Phosphate in the cytosol. Folylpolyglutamate synthetase (DHF), encoded by FPGS.
- 4 ATP + 7,8-Dihydrofolate + 4 L-Glutamate → Pentaglutamyl folate (DHF) + 4 ADP + 4 H+ + 4 Phosphate in the mitochondria. Folylpolyglutamate synthetase (DHF), mitochondrial, encoded by FPGS.
- Pentaglutamyl folate (DHF) + ATP + L-Glutamate → Haxglutamyl folate (DHF) + ADP + H+ + Phosphate in the mitochondria. Folylpolyglutamate  synthetase (DHF), mitochondrial, encoded by FPGS.
- Haxglutamyl folate (DHF) + ATP + L-Glutamate → Heptaglutamyl folate (DHF) + ADP + H+ + Phosphate in the mitochondria. Folylpolyglutamate synthetase (DHF), mitochondrial, encoded by FPGS.
- 4 ATP + 4 L-Glutamate + 5,6,7,8-Tetrahydrofolate → Pentaglutamyl folate (THF) + 4 ADP + 4 H+ + 4 Phosphate in the mitochondria. Folylpolyglutamate synthetase, mitochondrial, encoded by FPGS.
- Pentaglutamyl folate (THF) + ATP + L-Glutamate → Hexaglutamyl folate (THF) + ADP + H+ + Phosphate in the mitochondria. Folylpolyglutamate synthetase, mitochondrial, encoded by FPGS.
- Hexaglutamyl folate (THF) + ATP + L-Glutamate → Heptaglutamyl folate (THF) + ADP + H+ + Phosphate in the mitochondria. Folylpolyglutamate synthetase, mitochondrial, encoded by FPGS.
- 5-Formiminotetrahydrofolate + 2 H+ → 5,10-Methenyltetrahydrofolate + Ammonium in the cytosol. Formimidoyltransferase cyclodeaminase reversible (EC 4.3.1.4), encoded by FTCD or FTCD.
- H2O + 5,10-Methenyltetrahydrofolate ⇌ 10-Formyltetrahydrofolate + H+ in the cytosol. Methenyltetrahydrofolate cyclohydrolase (EC 3.5.4.9, 1.5.1.15), encoded by MTHFD2L or MTHFD1 or MTHFD2P1.
- 10-Formyltetrahydrofolate + 4 ATP + 4 L-Glutamate → 10-formyltetrahydrofolate-[Glu](5) + 4 ADP + 4 H+ + 4 Phosphate in the cytosol. Folylpolyglutamate synthetase (10fthf), encoded by FPGS.
- 10-formyltetrahydrofolate-[Glu](5) + ATP + L-Glutamate → 10-formyltetrahydrofolate-[Glu](6) + ADP + H+ + Phosphate in the cytosol. Folylpolyglutamate synthetase (10fthf), encoded by FPGS.
- 10-formyltetrahydrofolate-[Glu](6) + ATP + L-Glutamate → 10-formyltetrahydrofolate-[Glu](7) + ADP + H+ + Phosphate in the cytosol. Folylpolyglutamate synthetase (10fthf), encoded by FPGS.
- 10-Formyltetrahydrofolate + H2O + NADP+ → CO2 + H+ + NADPH + 5,6,7,8-Tetrahydrofolate in the cytosol. 10-formyltetrahydrofolate:NADP+ oxidoreductase (EC 1.5.1.6), encoded by ALDH1L1.
- 4 ATP + 4 L-Glutamate + 5,6,7,8-Tetrahydrofolate → Pentaglutamyl folate (THF) + 4 ADP + 4 H+ + 4 Phosphate in the cytosol. Folylpolyglutamate synthetase, encoded by FPGS.
- Pentaglutamyl folate (THF) + ATP + L-Glutamate → Hexaglutamyl folate (THF) + ADP + H+ + Phosphate in the cytosol. Folylpolyglutamate synthetase, encoded by FPGS.
- Hexaglutamyl folate (THF) + ATP + L-Glutamate → Heptaglutamyl folate (THF) + ADP + H+ + Phosphate in the cytosol. Folylpolyglutamate synthetase, encoded by FPGS.
- ATP + Formate + 5,6,7,8-Tetrahydrofolate ⇌ 10-Formyltetrahydrofolate + ADP + Phosphate in the cytosol. Formate-tetrahydrofolate ligase (EC 6.3.4.3), encoded by MTHFD1 or LOC286297.
- 5,10-Methylenetetrahydrofolate + NADP+ ⇌ 5,10-Methenyltetrahydrofolate + NADPH in the cytosol. Methylenetetrahydrofolate dehydrogenase (NADP) (EC 1.5.1.5), encoded by MTHFD1.
- 5-Formyltetrahydrofolate + ATP → ADP + 5,10-Methenyltetrahydrofolate + Phosphate in the cytosol. 5 formethyltetrahydrofolate cyclo ligase (EC 6.3.3.2), encoded by MTHFS.
- ATP + Formate + 5,6,7,8-Tetrahydrofolate ⇌ 10-Formyltetrahydrofolate + ADP + Phosphate in the mitochondria. Formate tetrahydrofolate ligase  mitochondrial irreversible (EC 6.3.4.3), encoded by MTHFD1L.
- 10-Formyltetrahydrofolate + 4 ATP + 4 L-Glutamate → 10-formyltetrahydrofolate-[Glu](5) + 4 ADP + 4 H+ + 4 Phosphate in the mitochondria. Folylpolyglutamate synthetase (10fthf), mitochondrial, encoded by FPGS.
- 10-formyltetrahydrofolate-[Glu](5) + ATP + L-Glutamate → 10-formyltetrahydrofolate-[Glu](6) + ADP + H+ + Phosphate in the mitochondria. Folylpolyglutamate synthetase (10fthf), mitochondrial, encoded by FPGS.
- 10-formyltetrahydrofolate-[Glu](6) + ATP + L-Glutamate → 10-formyltetrahydrofolate-[Glu](7) + ADP + H+ + Phosphate in the mitochondria. Folylpolyglutamate synthetase (10fthf), mitochondrial, encoded by FPGS.
- H2O + 5,10-Methenyltetrahydrofolate ⇌ 10-Formyltetrahydrofolate + H+ in the mitochondria. Methenyltetrahydrifikate cyclohydrolase  mitochondrial (EC 3.5.4.9, 1.5.1.15), encoded by MTHFD2 or MTHFD1L.
- Glycolaldehyde + H2O + NAD+ → Glycolate + 2 H+ + NADH in the cytosol. Glycolaldehyde dehydrogenase (EC 1.2.1.21), encoded by ALDH3A1 or ALDH1A3 or ALDH9A1 or ALDH3B2 or ALDH3A2 or ALDH7A1 or ALDH1A2 or ALDH1A2 or ALDH1A2 or ALDH3B1 or ALDH1A1.
- 10-formyltetrahydrofolate-[Glu](7) + H2O → 10-formyltetrahydrofolate-[Glu](6) + L-Glutamate in the extracellular space. Gamma-glutamyl hydrolase (10FTHF7GLU), extracellular, encoded by GGH.
- 10-formyltetrahydrofolate-[Glu](6) + H2O → 10-formyltetrahydrofolate-[Glu](5) + L-Glutamate in the extracellular space. Gamma-glutamyl hydrolase (10FTHF6GLU), extracellular, encoded by GGH.
- 10-formyltetrahydrofolate-[Glu](5) + 4 H2O → 10-Formyltetrahydrofolate + 4 L-Glutamate in the extracellular space. Gamma-glutamyl hydrolase (10FTHF5GLU), extracellular, encoded by GGH.
- 10-formyltetrahydrofolate-[Glu](7) + H2O → 10-formyltetrahydrofolate-[Glu](6) + L-Glutamate in the lysosome. Gamma-glutamyl hydrolase (10FTHF7GLU), lysosomal, encoded by GGH.
- 10-formyltetrahydrofolate-[Glu](6) + H2O → 10-formyltetrahydrofolate-[Glu](5) + L-Glutamate in the lysosome. Gamma-glutamyl hydrolase (10FTHF6GLU), lysosomal, encoded by GGH.
- 10-formyltetrahydrofolate-[Glu](5) + 4 H2O → 10-Formyltetrahydrofolate + 4 L-Glutamate in the lysosome. Gamma-glutamyl hydrolase (10FTHF5GLU), lysosomal, encoded by GGH.
- Heptaglutamyl folate (DHF) + H2O → Haxglutamyl folate (DHF) + L-Glutamate in the extracellular space. Gamma-glutamyl hydrolase (7DHF), extracellular, encoded by GGH.
- Haxglutamyl folate (DHF) + H2O → Pentaglutamyl folate (DHF) + L-Glutamate in the extracellular space. Gamma-glutamyl hydrolase (6DHF), extracellular, encoded by GGH.
- Pentaglutamyl folate (DHF) + 4 H2O → 7,8-Dihydrofolate + 4 L-Glutamate in the extracellular space. Gamma-glutamyl hydrolase (5DHF), extracellular, encoded by GGH.
- Heptaglutamyl folate (DHF) + H2O → Haxglutamyl folate (DHF) + L-Glutamate in the lysosome. Gamma-glutamyl hydrolase (7DHF), lysosomal, encoded by GGH.
- Haxglutamyl folate (DHF) + H2O → Pentaglutamyl folate (DHF) + L-Glutamate in the lysosome. Gamma-glutamyl hydrolase (6DHF), lysosomal, encoded by GGH.
- Pentaglutamyl folate (DHF) + 4 H2O → 7,8-Dihydrofolate + 4 L-Glutamate in the lysosome. Gamma-glutamyl hydrolase (5DHF), lysosomal, encoded by GGH.
- Heptaglutamyl folate (THF) + H2O → Hexaglutamyl folate (THF) + L-Glutamate in the extracellular space. Gamma-glutamyl hydrolase (7THF), extracellular, encoded by GGH.
- Hexaglutamyl folate (THF) + H2O → Pentaglutamyl folate (THF) + L-Glutamate in the extracellular space. Gamma-glutamyl hydrolase (6THF), extracellular, encoded by GGH.
- Pentaglutamyl folate (THF) + 4 H2O → 4 L-Glutamate + 5,6,7,8-Tetrahydrofolate in the extracellular space. Gamma-glutamyl hydrolase (5THF), extracellular, encoded by GGH.
- Heptaglutamyl folate (THF) + H2O → Hexaglutamyl folate (THF) + L-Glutamate in the lysosome. Gamma-glutamyl hydrolase (7THF), lysosomal, encoded by GGH.
- Hexaglutamyl folate (THF) + H2O → Pentaglutamyl folate (THF) + L-Glutamate in the lysosome. Gamma-glutamyl hydrolase (6THF), lysosomal, encoded by GGH.
- Pentaglutamyl folate (THF) + 4 H2O → 4 L-Glutamate + 5,6,7,8-Tetrahydrofolate in the lysosome. Gamma-glutamyl hydrolase (5THF), lysosomal, encoded by GGH.
- 5,10-Methylenetetrahydrofolate + NAD+ ⇌ 5,10-Methenyltetrahydrofolate + NADH in the mitochondria. Methylenetetrahydrofolate dehydrogenase (NAD), mitochondrial (EC 1.5.1.15), encoded by MTHFD2.
- 5,10-Methylenetetrahydrofolate + NADP+ ⇌ 5,10-Methenyltetrahydrofolate + NADPH in the mitochondria. Methylenetetrahydrofolate dehydrogenase  NADP   mitochondrial (EC 1.5.1.5), encoded by MTHFD1L or MTHFD2.
- 2 H+ + 5,10-Methylenetetrahydrofolate + NADPH → 5-Methyltetrahydrofolate + NADP+ in the cytosol. 5 10 methylenetetrahydrofolatereductase  NADPH (EC 1.5.1.20), encoded by MTHFR.

Subsystem: Folate Metabolism